1196171.3 (emmamglass/PATHGENN): Phenylalanine, tyrosine and tryptophan biosynthesis
Organism: Listeria monocytogenes serotype 4b str. 02-1103
19 reactions and 29 genes.
The model file names no subsystems; reactions are grouped by the subsystem or pathway that their identifiers have in BiGG, VMH, KEGG or MetaCyc, so a group may be only a fragment of its pathway.
Gene identifiers with a prefix, such as lmo:lmo0490, appear to be sequence matches in KEGG and can belong to other species.

1. Shikimate 5-Dehydrogenase, EC 1.1.1.25, 1.1.1.282
   Shikimate + NADP ⇌ NADPH + H+ + 3-Dehydroshikimate  (cytosol)
   Genes: lmo:lmo0490 or puv:PUV_21100 or lmf:LMOf2365_1509 or lmf:LMOf2365_2269

2. 3-DEHYDROQUINATE-DEHYDRATASE-RXN, EC 4.2.1.10
   5-Dehydroquinate ⇌ 3-Dehydroshikimate + H2O  (cytosol)
   Genes: lmf:LMOf2365_0521 or puv:PUV_21100

3. L-Arogenate hydro-lyase (decarboxylating), EC 4.2.1.51, 4.2.1.91
   Pretyrosine + H+ → H2O + CO2 + L-Phenylalanine  (cytosol)
   Genes: haa:A5892_18630 or lmf:LMOf2365_1555 or ror:RORB6_24320 or mmes:MMSR116_04655 or spt:SPA1000

4. ATP:shikimate 3-phosphotransferase, EC 2.7.1.71
   ATP + Shikimate ⇌ ADP + H+ + 3-phosphoshikimate  (cytosol)
   Genes: lmf:LMOf2365_1774

5. 3-Phosphoshikimate 1-Carboxyvinyltransferase, EC 2.5.1.19
   3-phosphoshikimate + Phosphoenolpyruvate → 5-O--1-Carboxyvinyl-3-phosphoshikimate + Phosphate  (cytosol)
   Genes: emg:BBD33_02220 or lmf:LMOf2365_1952

6. Chorismate Synthase, EC 4.2.3.5
   5-O--1-Carboxyvinyl-3-phosphoshikimate → Phosphate + Chorismate  (cytosol)
   Genes: lmf:LMOf2365_1957

7. ANS, EC 4.1.3.27
   Chorismate + L-Glutamine → Anthranilate + Pyruvate + L-Glutamate + H+  (cytosol)
   Genes: lmf:LMOf2365_1655 or sen:SACE_5354 or lmf:LMOf2365_2736 or lmf:LMOf2365_1654

8. ANPRT, EC 2.4.2.18
   Anthranilate + PRPP → N-5-phosphoribosyl-anthranilate + PPi + H+  (cytosol)
   Genes: lmf:LMOf2365_1653 or daa:AKL17_1428

9. Pra Isomerase, EC 5.3.1.24
   N-5-phosphoribosyl-anthranilate ⇌ 1-(2-carboxyphenylamino)-1-deoxyribulose 5-phosphate  (cytosol)
   Genes: lmf:LMOf2365_1651

10. 1-(2-Carboxyphenylamino)-1-deoxy-D-ribulose-5-phosphate, EC 4.1.1.48
   1-(2-carboxyphenylamino)-1-deoxyribulose 5-phosphate + H+ → H2O + CO2 + Indoleglycerol phosphate  (cytosol)
   Genes: lmf:LMOf2365_1652

11. (1S,2R)-1-C-(Indol-3-Yl)Glycerol 3-Phosphate D-Glyceraldehyde-3-Phosphate-Lyase, EC 4.1.2.8, 4.2.1.20
   Indoleglycerol phosphate ⇌ Glyceraldehyde3-phosphate + indol  (cytosol)
   Genes: lmf:LMOf2365_1649 or lmf:LMOf2365_1650

12. L-Serine hydro-lyase (adding indoleglycerol-phosphate), EC 4.2.1.122, 4.2.1.20
   L-Serine + indol → L-Tryptophan + H2O  (cytosol)
   Genes: lmf:LMOf2365_1649 or lmf:LMOf2365_1650

13. Chorismate Pyruvate-Lyase (Amino-Accepting; Anthranilate-Forming), EC 4.1.3.27
   NH3 + Chorismate → H2O + Pyruvate + H+ + Anthranilate  (cytosol)
   Genes: lmf:LMOf2365_1655 or sen:SACE_5354 or lmf:LMOf2365_2736 or lmf:LMOf2365_1654

14. Chorismate Mutase, EC 5.4.99.5
   Chorismate → Prephenate  (cytosol)
   Genes: lmf:LMOf2365_1955 or lmo:lmo1600

15. Prephenate Dehydratase, EC 4.2.1.51, 4.2.1.91
   H+ + Prephenate → H2O + CO2 + Phenylpyruvate  (cytosol)
   Genes: haa:A5892_18630 or lmf:LMOf2365_1555 or ror:RORB6_24320 or mmes:MMSR116_04655 or spt:SPA1000

16. Prephenate Dehydrogenase, EC 1.3.1.12
   NAD + Prephenate → NADH + CO2 + p-hydroxyphenylpyruvate  (cytosol)
   Genes: lmf:LMOf2365_1953

17. L-arogenate:2-oxoglutarate aminotransferase, EC 2.6.1.57, 2.6.1.78
   Oxaloacetate + Pretyrosine ⇌ L-Aspartate + Prephenate  (cytosol)
   Genes: mdv:C5Q96_00430

18. Dahpsyn-Rxn.N, EC 2.5.1.54, 4.1.2.15
   H2O + Phosphoenolpyruvate + D-Erythrose4-phosphate → Phosphate + DAHP  (cytosol)
   Genes: lmo:lmo1600

19. 3-Dehydroquinate-Synthase-Rxn.D, EC 4.2.3.4
   DAHP → Phosphate + 5-Dehydroquinate  (cytosol)
   Genes: lmf:LMOf2365_1956

Genes: lmf:LMOf2365_0521, puv:PUV_21100, lmf:LMOf2365_1649, lmf:LMOf2365_1650, emg:BBD33_02220, lmf:LMOf2365_1952, lmf:LMOf2365_1655, sen:SACE_5354, lmf:LMOf2365_2736, lmf:LMOf2365_1654, lmf:LMOf2365_1956, lmo:lmo0490, lmf:LMOf2365_1509, lmf:LMOf2365_2269, lmf:LMOf2365_1955, lmo:lmo1600, haa:A5892_18630, lmf:LMOf2365_1555, ror:RORB6_24320, mmes:MMSR116_04655, spt:SPA1000, lmf:LMOf2365_1774, lmf:LMOf2365_1957, lmf:LMOf2365_1653, daa:AKL17_1428, lmf:LMOf2365_1953, lmf:LMOf2365_1652, lmf:LMOf2365_1651, mdv:C5Q96_00430